1112856.4 (emmamglass/PATHGENN): Glycerolipid metabolism
Organism: Mycoplasmoides pneumoniae 309
5 reactions and 3 genes.
The model file names no subsystems; reactions are grouped by the subsystem or pathway that their identifiers have in BiGG, VMH, KEGG or MetaCyc, so a group may be only a fragment of its pathway.
The model names genes by KEGG entries, such as uue:UUR10_0021. These are probably homologs, not this organism's own genes.

1. Diacylglycerol Acylhydrolase (rxn15536_c), EC 3.1.1.3, 3.1.1.79
   1,2-Diacyl-sn-glycerol + H2O <=> Carboxylic acid + Glyceride + H+  (cytosol)
   Genes: uue:UUR10_0021

2. Triacylglycerol acylhydrolase (rxn15315_c), EC 3.1.1.3
   Triglyceride + H2O <=> 1,2-Diacyl-sn-glycerol + Fatty acid + H+  (cytosol)
   Genes: uue:UUR10_0021

3. UDPglucose:1,2-diacylglycerol 3-D-glucosyltransferase (rxn06219_c), EC 2.4.1.157, 2.4.1.336
   UDP-glucose + 1,2-Diacyl-sn-glycerol <=> Glcbeta1->3acyl2Gro + UDP  (cytosol)
   Genes: mpn:MPN483

4. Diglucosyl diacylglycerol synthase (rxn06671_c), EC 2.4.1.-, 2.4.1.315
   Glcbeta1->3acyl2Gro + UDP-glucose <=> Diglucosyl-diacylglycerol + UDP  (cytosol)
   Genes: mpn:MPN483

5. ATP:glycerol 3-phosphotransferase (rxn00615_c), EC 2.7.1.30
   Glycerol + ATP <=> ADP + H+ + Glycerol-3-phosphate  (cytosol)
   Genes: mpm:MPNA0500